One subsystem of Serinicoccus-marinus (paromita98/RECONSTRUCTION-OF-GENOME-SCALE-METABOLIC-MODEL), a genome-scale metabolic model of Serinicoccus marinus: 4 reactions and 1 gene.

reaction | equation | compartment | EC | gene rule | PMID
(R)-4'-Phosphopantothenate:L-cysteine ligase | CTP + L-Cysteine + 4-phosphopantothenate => PPi + 2 H+ + CMP + (R)-4'-Phosphopantothenoyl-L-cysteine | cytosol | 6.3.2.5 | NZ_CP043808_1_1844045_1842894 | -
N-[(R)-4'-Phosphopantothenoyl]-L-cysteine carboxy-lyase | H+ + (R)-4'-Phosphopantothenoyl-L-cysteine => CO2 + Phosphopantetheine | cytosol | 4.1.1.36 | NZ_CP043808_1_1844045_1842894 | -
ATP:pantetheine-4'-phosphate adenylyltransferase | ATP + Phosphopantetheine <=> PPi + Dephospho-CoA | cytosol | 2.7.7.3 | - | -
(R)-4'-Phosphopantothenate:L-cysteine ligase | ATP + L-Cysteine + 4-phosphopantothenate => PPi + 2 H+ + AMP + (R)-4'-Phosphopantothenoyl-L-cysteine | cytosol | 6.3.2.5 | NZ_CP043808_1_1844045_1842894 | -

Subsystem: coenzyme A biosynthesis III (archaea)